One subsystem of Pseudomonas putida KT2440 (brsynth/rptools), a genome-scale metabolic model of Pseudomonas putida KT2440: 8 reactions and 13 genes.

1. R2DA81553, EC 2.3.1.12, 2.3.1.168
   (R)-dihydrolipoamide + acetyl-CoA <=> CoA + S(6)-acetyldihydrolipoamide  (cytoplasm)
   Genes: Q88QZ6_PSEPK

2. R3662C7FC, EC 6.2.1.1
   diphosphate + AMP + acetyl-CoA <=> CoA + acetate + ATP  (cytoplasm)
   Genes: ACSA1_PSEPK or ACSA2_PSEPK

3. R3E60B554, EC 2.7.2.1, 2.7.2.15
   acetate + ATP <=> acetyl phosphate + ADP  (cytoplasm)

4. REA1C9317, EC 2.3.1.8
   CoA + acetyl phosphate <=> acetyl-CoA + phosphate  (cytoplasm)
   Genes: PTA_PSEPK

5. R60B0BE3, EC 1.2.1.10
   CoA + acetaldehyde + NAD(+) <=> H(+) + NADH + acetyl-CoA  (cytoplasm)
   Genes: pWW0_093

6. R65796506_2, EC 1.2.1.3, 1.2.1.5
   2 H(+) + NADH + acetate <=> H2O + acetaldehyde + NAD(+)  (cytoplasm)
   Genes: Q88QE9_PSEPK

7. R65796506_1, EC 1.2.1.3, 1.2.1.5
   H2O + acetaldehyde + NAD(+) => 2 H(+) + NADH + acetate  (cytoplasm)
   Genes: Q88CC3_PSEPK or Q88H97_PSEPK or Q88JF5_PSEPK or Q88JG9_PSEPK or Q88JR0_PSEPK or Q88QE9_PSEPK

8. RF10CB6AE, EC 1.8.1.4
   (R)-dihydrolipoamide + NAD(+) <=> H(+) + NADH + (R)-lipoamide  (cytoplasm)
   Genes: Q88C17_PSEPK or Q88FB1_PSEPK

Genes: Q88QZ6_PSEPK, ACSA1_PSEPK, ACSA2_PSEPK, pWW0_093, Q88CC3_PSEPK, Q88H97_PSEPK, Q88JF5_PSEPK, Q88JG9_PSEPK, Q88JR0_PSEPK, Q88QE9_PSEPK, PTA_PSEPK, Q88C17_PSEPK, Q88FB1_PSEPK

Subsystem: seed:Pyruvate metabolism II/ acetyl-CoA, acetogenesis from pyruvate/Acetate to AcetylCoA